alpha-Linolenic acid metabolism in an organism or community that the file does not name
Subsystem of BR_RA (itsamit/BovineGut), a genome-scale metabolic model of an organism or community that the file does not name. It holds 3 reactions and 1 gene.
The model file names no subsystems; reactions are grouped by the subsystem or pathway that their identifiers have in BiGG, VMH, KEGG or MetaCyc, so a group may be only a fragment of its pathway.

1. rxn07680 (rxn07680_c0ra), EC 1.1.1.211, 1.1.1.35
   3-Hydroxy-OPC8-CoA + NAD <=> 3-Oxo-OPC8-CoA + NADH + H+  (c0ra)
   Genes: fig|6666666.1104744.peg.2092

2. rxn07688 (rxn07688_c0ra), EC 1.1.1.211, 1.1.1.35
   3-Hydroxy-OPC4-CoA + NAD <=> 3-Oxo-OPC4-CoA + NADH + H+  (c0ra)
   Genes: fig|6666666.1104744.peg.2092

3. rxn07684 (rxn07684_c0ra), EC 1.1.1.211, 1.1.1.35
   3-Hydroxy-OPC6-CoA + NAD <=> 3-Oxo-OPC6-CoA + NADH + H+  (c0ra)
   Genes: fig|6666666.1104744.peg.2092